Pathway: Nucleotide metabolism - Parafrankia sp. EAN1pec
KEGG pathway fre01232
Organism: Parafrankia sp. EAN1pec (Prokaryotes > Bacteria > Actinomycetota > Parafrankia)
Genes are placed on KEGG's reference pathway by orthology. The organism may not use every step.
Class: Pathway map

## Guanine ribonucleotide biosynthesis, IMP => GDP,GTP (module M00050, complete in this genome)
(1) IMP => Xanthosine 5'-phosphate. IMP + NAD+ + H2O <=> Xanthosine 5'-phosphate + NADH + H+ (R01130, EC 1.1.1.205). Catalysed by IMP dehydrogenase: Franean1_5997, Franean1_5998.
(2) Xanthosine 5'-phosphate => GMP. ATP + Xanthosine 5'-phosphate + Ammonia <=> AMP + Diphosphate + GMP (R01230, EC 6.3.5.2). Catalysed by GMP synthase (glutamine-hydrolysing): Franean1_2398, Franean1_5989. Alternatively: ATP + Xanthosine 5'-phosphate + L-Glutamine + H2O <=> AMP + Diphosphate + GMP + L-Glutamate (R01231, EC 6.3.5.2). Catalysed by GMP synthase (glutamine-hydrolysing): Franean1_2398, Franean1_5989.
(3) GMP <=> GDP. ATP + GMP <=> ADP + GDP (R00332, EC 2.7.4.8). Catalysed by guanylate kinase: Franean1_1713.
(4) GDP <=> GTP. ATP + GDP <=> ADP + GTP (R00330, EC 2.7.4.6). Catalysed by nucleoside-diphosphate kinase: Franean1_5270.

## Pyrimidine ribonucleotide biosynthesis, UMP => UDP/UTP,CDP/CTP (module M00052, complete in this genome)
(1) UMP <=> UDP. ATP + UMP <=> ADP + UDP (R00158, EC 2.7.4.22). Catalysed by uridylate kinase: Franean1_1163.
(2) UDP <=> UTP. ATP + UDP <=> ADP + UTP (R00156, EC 2.7.4.6). Catalysed by nucleoside-diphosphate kinase: Franean1_5270.
(3) UTP => CTP. ATP + UTP + Ammonia <=> ADP + Orthophosphate + CTP (R00571, EC 6.3.4.2). Catalysed by CTP synthase: Franean1_1754. Alternatively: ATP + UTP + L-Glutamine + H2O <=> ADP + Orthophosphate + CTP + L-Glutamate (R00573, EC 6.3.4.2). Catalysed by CTP synthase: Franean1_1754.
(4) CTP <=> CDP. ATP + CDP <=> ADP + CTP (R00570, EC 2.7.4.6). Catalysed by nucleoside-diphosphate kinase: Franean1_5270.

## Adenine ribonucleotide biosynthesis, IMP => ADP,ATP (module M00049, complete in this genome)
(1) IMP => N6-(1,2-Dicarboxyethyl)-AMP. GTP + IMP + L-Aspartate <=> GDP + Orthophosphate + N6-(1,2-Dicarboxyethyl)-AMP (R01135, EC 6.3.4.4). Catalysed by adenylosuccinate synthase: Franean1_0211.
(2) N6-(1,2-Dicarboxyethyl)-AMP => AMP. N6-(1,2-Dicarboxyethyl)-AMP <=> Fumarate + AMP (R01083, EC 4.3.2.2). Catalysed by adenylosuccinate lyase: Franean1_0206.
(3) AMP <=> ADP. ATP + AMP <=> 2 ADP (R00127, EC 2.7.4.3). Catalysed by adenylate kinase: Franean1_0839, Franean1_1937, Franean1_6028.
(4) ADP <=> ATP. ATP + NDP <=> ADP + Nucleoside triphosphate (R00331, EC 2.7.4.6). Catalysed by nucleoside-diphosphate kinase: Franean1_5270.

## Deoxyribonucleotide biosynthesis, ADP/GDP/CDP/UDP => dATP/dGTP/dCTP/dUTP (module M00053, partly present)
(1) ADP => dADP. dADP + Thioredoxin disulfide + H2O <=> Thioredoxin + ADP (R02017, EC 1.17.4.1). Catalysed by ribonucleoside-diphosphate reductase alpha chain: Franean1_1235.
(2) dADP <=> dATP. ATP + dADP <=> ADP + dATP (R01137, EC 2.7.4.6). Catalysed by nucleoside-diphosphate kinase: Franean1_5270.
(3) New starting compound: GDP => dGDP. dGDP + Thioredoxin disulfide + H2O <=> GDP + Thioredoxin (R02019, EC 1.17.4.1). Catalysed by ribonucleoside-diphosphate reductase alpha chain: Franean1_1235.
(4) dGDP <=> dGTP. ATP + dGDP <=> ADP + dGTP (R01857, EC 2.7.4.6). Catalysed by nucleoside-diphosphate kinase: Franean1_5270.
(5) New starting compound: CDP => dCDP. dCDP + Thioredoxin disulfide + H2O <=> Thioredoxin + CDP (R02024, EC 1.17.4.1). Catalysed by ribonucleoside-diphosphate reductase alpha chain: Franean1_1235.
(6) dCDP <=> dCTP. ATP + dCDP <=> ADP + dCTP (R02326, EC 2.7.4.6). Catalysed by nucleoside-diphosphate kinase: Franean1_5270.
(7) New starting compound: UDP <=> dUDP. dUDP + Thioredoxin disulfide + H2O <=> Thioredoxin + UDP (R02018, EC 1.17.4.1). Catalysed by ribonucleoside-diphosphate reductase alpha chain: Franean1_1235.
(8) dUDP <=> dUTP. ATP + dUDP <=> ADP + dUTP (R02331, EC 2.7.4.6). Catalysed by nucleoside-diphosphate kinase: Franean1_5270.

## Pyrimidine deoxyribonucleotide biosynthesis, UDP => dTTP (module M00938, partly present)
(1) UDP <=> dUDP. Reaction R02018 (Franean1_1235), as in step 7 of module M00053.
(2) dUDP <=> dUTP. Reaction R02331 (Franean1_5270), as in step 8 of module M00053.
(3) dUTP => dUMP. dUTP + H2O <=> dUMP + Diphosphate (R02100, EC 3.6.1.23). Catalysed by dUTP diphosphatase: Franean1_5196.
(4) dUMP => dTMP. 5,10-Methylenetetrahydrofolate + dUMP + NADPH + H+ <=> Tetrahydrofolate + dTMP + NADP+ (R06613, EC 2.1.1.148). Catalysed by thymidylate synthase (FAD): Franean1_1195.
(5) dTMP => dTDP. ATP + dTMP <=> ADP + dTDP (R02094, EC 2.7.4.9). Catalysed by dTMP kinase: Franean1_0308, Franean1_2826, Franean1_5493, Franean1_6504.
(6) dTDP <=> dTTP. ATP + dTDP <=> ADP + dTTP (R02093, EC 2.7.4.6). Catalysed by nucleoside-diphosphate kinase: Franean1_5270.

## Adenine ribonucleotide degradation, AMP => Urate (module M00958, partly present)
(1) AMP => IMP. Reaction R00181. No gene is listed for this step.
(2) IMP => Inosine. IMP + H2O <=> Inosine + Orthophosphate (R01126, EC 3.1.3.5). Catalysed by 5'/3'-nucleotidase: Franean1_0610.
(3) From the substrate of step 1: AMP => Adenosine. AMP + H2O <=> Adenosine + Orthophosphate (R00183, EC 3.1.3.5). Catalysed by 5'/3'-nucleotidase: Franean1_0610.
(4) Adenosine => Inosine. Adenosine + H2O <=> Inosine + Ammonia (R01560, EC 3.5.4.4). Catalysed by adenosine deaminase: Franean1_5933; purine-nucleoside/S-methyl-5'-thioadenosine phosphorylase / adenosine deaminase: Franean1_5093.
(5) Inosine <=> Hypoxanthine. Inosine + Orthophosphate <=> Hypoxanthine + alpha-D-Ribose 1-phosphate (R01863, EC 2.4.2.1). Catalysed by purine-nucleoside phosphorylase: Franean1_5925; purine-nucleoside/S-methyl-5'-thioadenosine phosphorylase / adenosine deaminase: Franean1_5093.
(6) Hypoxanthine => Xanthine. Reaction R01768 or R01769. No gene is listed for this step.
(7) Xanthine => Urate. Reaction R02103 or R02107. No gene is listed for this step.

## Guanine ribonucleotide degradation, GMP => Urate (module M00959, partly present)
(1) GMP => Guanosine. GMP + H2O <=> Guanosine + Orthophosphate (R01227, EC 3.1.3.5). Catalysed by 5'/3'-nucleotidase: Franean1_0610.
(2) Guanosine <=> Guanine. Guanosine + Orthophosphate <=> Guanine + alpha-D-Ribose 1-phosphate (R02147, EC 2.4.2.1). Catalysed by purine-nucleoside phosphorylase: Franean1_5925; purine-nucleoside/S-methyl-5'-thioadenosine phosphorylase / adenosine deaminase: Franean1_5093.
(3) Guanine => Xanthine. Guanine + H2O <=> Xanthine + Ammonia (R01676, EC 3.5.4.3). Catalysed by guanine deaminase: Franean1_1066.
(4) Xanthine => Urate. Reaction R02103 or R02107. No gene is listed for this step.

## Further reactions
  Adenine <=> AMP. AMP + Diphosphate <=> Adenine + 5-Phospho-alpha-D-ribose 1-diphosphate (R00190, EC 2.4.2.7). Catalysed by adenine phosphoribosyltransferase: Franean1_5140.
  Adenine => Hypoxanthine. Adenine + H2O <=> Hypoxanthine + Ammonia (R01244, EC 3.5.4.2). Catalysed by adenine deaminase: Franean1_5687.
  dGTP => Deoxyguanosine. dGTP + H2O <=> Deoxyguanosine + Triphosphate (R01856, EC 3.1.5.1). Catalysed by dGTPase: Franean1_2127.
  dGMP => Deoxyguanosine. dGMP + H2O <=> Deoxyguanosine + Orthophosphate (R01968, EC 3.1.3.5). Catalysed by 5'/3'-nucleotidase: Franean1_0610.
  Deoxyguanosine <=> Guanine. Deoxyguanosine + Orthophosphate <=> Guanine + 2-Deoxy-D-ribose 1-phosphate (R01969, EC 2.4.2.1). Catalysed by purine-nucleoside phosphorylase: Franean1_5925.
  dGMP <=> dGDP. ATP + dGMP <=> ADP + dGDP (R02090, EC 2.7.4.8). Catalysed by guanylate kinase: Franean1_1713.
  Uracil => UMP. UMP + Diphosphate <=> Uracil + 5-Phospho-alpha-D-ribose 1-diphosphate (R00966, EC 2.4.2.9). Catalysed by uracil phosphoribosyltransferase: Franean1_5922; pyrimidine operon attenuation protein / uracil phosphoribosyltransferase: Franean1_1705.
  UMP => Uridine. UMP + H2O <=> Uridine + Orthophosphate (R00963, EC 3.1.3.5). Catalysed by 5'/3'-nucleotidase: Franean1_0610.
  Uridine => UMP. ATP + Uridine <=> ADP + UMP (R00964, EC 2.7.1.48). Catalysed by uridine kinase: Franean1_4128, Franean1_4970.
  Uridine => UMP. GTP + Uridine <=> GDP + UMP (R00968, EC 2.7.1.48). Catalysed by uridine kinase: Franean1_4128, Franean1_4970.
  CMP => Cytidine. CMP + H2O <=> Cytidine + Orthophosphate (R00511, EC 3.1.3.5). Catalysed by 5'/3'-nucleotidase: Franean1_0610.
  Cytidine => CMP. ATP + Cytidine <=> ADP + CMP (R00513, EC 2.7.1.48). Catalysed by uridine kinase: Franean1_4128, Franean1_4970.
  CMP <=> CDP. ATP + CMP <=> ADP + CDP (R00512, EC 2.7.4.25). Catalysed by CMP/dCMP kinase: Franean1_5059.
  Cytidine => CMP. GTP + Cytidine <=> GDP + CMP (R00517, EC 2.7.1.48). Catalysed by uridine kinase: Franean1_4128, Franean1_4970.
  Cytidine => Uridine. Cytidine + H2O <=> Uridine + Ammonia (R01878, EC 3.5.4.5). Catalysed by cytidine deaminase: Franean1_5935.
  dUMP => dUDP. ATP + dUMP <=> ADP + dUDP (R02098, EC 2.7.4.9). Catalysed by dTMP kinase: Franean1_0308, Franean1_2826, Franean1_5493, Franean1_6504.
  dUMP => Deoxyuridine. dUMP + H2O <=> Deoxyuridine + Orthophosphate (R02102, EC 3.1.3.5). Catalysed by 5'/3'-nucleotidase: Franean1_0610.
  dCMP => Deoxycytidine. dCMP + H2O <=> Deoxycytidine + Orthophosphate (R01664, EC 3.1.3.5). Catalysed by 5'/3'-nucleotidase: Franean1_0610.
  dCMP <=> dCDP. ATP + dCMP <=> ADP + dCDP (R01665, EC 2.7.4.25). Catalysed by CMP/dCMP kinase: Franean1_5059.
  Deoxycytidine => Deoxyuridine. Deoxycytidine + H2O <=> Deoxyuridine + Ammonia (R02485, EC 3.5.4.5). Catalysed by cytidine deaminase: Franean1_5935.
  dCTP => dUTP. dCTP + H2O <=> dUTP + Ammonia (R02325, EC 3.5.4.13). Catalysed by dCTP deaminase: Franean1_0239.
  dTMP => Thymidine. dTMP + H2O <=> Thymidine + Orthophosphate (R01569, EC 3.1.3.5). Catalysed by 5'/3'-nucleotidase: Franean1_0610.
  Thymidine <=> Thymine. Thymidine + Orthophosphate <=> Thymine + 2-Deoxy-D-ribose 1-phosphate (R01570, EC 2.4.2.4). Catalysed by thymidine phosphorylase: Franean1_5934.
  Adenosine <=> AMP. ATP + Adenosine <=> ADP + AMP (R00185, EC 2.7.1.20). Catalysed by adenosine kinase: Franean1_1798.
  Adenosine <=> Adenine. Adenosine + Orthophosphate <=> Adenine + alpha-D-Ribose 1-phosphate (R01561, EC 2.4.2.1). Catalysed by purine-nucleoside phosphorylase: Franean1_5925; purine-nucleoside/S-methyl-5'-thioadenosine phosphorylase / adenosine deaminase: Franean1_5093.
  Xanthosine 5'-phosphate => Xanthosine. Xanthosine 5'-phosphate + H2O <=> Xanthosine + Orthophosphate (R02719, EC 3.1.3.5). Catalysed by 5'/3'-nucleotidase: Franean1_0610.
  Xanthosine <=> Xanthine. Xanthosine + Orthophosphate <=> Xanthine + alpha-D-Ribose 1-phosphate (R02297, EC 2.4.2.1). Catalysed by purine-nucleoside phosphorylase: Franean1_5925.
  XTP => Xanthosine 5'-phosphate. XTP + H2O <=> Xanthosine 5'-phosphate + Diphosphate (R02720, EC 3.6.1.66). Catalysed by XTP/dITP diphosphohydrolase: Franean1_2602, Franean1_5651.
  dIDP <=> dITP. ATP + dIDP <=> ADP + dITP (R03530, EC 2.7.4.6). Catalysed by nucleoside-diphosphate kinase: Franean1_5270.
  dITP => 2'-Deoxyinosine 5'-phosphate. dITP + H2O <=> 2'-Deoxyinosine 5'-phosphate + Diphosphate (R03531, EC 3.6.1.66). Catalysed by XTP/dITP diphosphohydrolase: Franean1_2602, Franean1_5651.
  2'-Deoxyinosine 5'-phosphate => Deoxyinosine. 2'-Deoxyinosine 5'-phosphate + H2O <=> Deoxyinosine + Orthophosphate (R12958, EC 3.1.3.5). Catalysed by 5'/3'-nucleotidase: Franean1_0610.
  Deoxyinosine <=> Hypoxanthine. Deoxyinosine + Orthophosphate <=> Hypoxanthine + 2-Deoxy-D-ribose 1-phosphate (R02748, EC 2.4.2.1). Catalysed by purine-nucleoside phosphorylase: Franean1_5925.
  IDP <=> ITP. ATP + IDP <=> ADP + ITP (R00722, EC 2.7.4.6). Catalysed by nucleoside-diphosphate kinase: Franean1_5270.
  dAMP <=> dADP. ATP + dAMP <=> ADP + dADP (R01547, EC 2.7.4.3). Catalysed by adenylate kinase: Franean1_0839, Franean1_1937, Franean1_6028.
  dAMP => Deoxyadenosine. dAMP + H2O <=> Deoxyadenosine + Orthophosphate (R02088, EC 3.1.3.5). Catalysed by 5'/3'-nucleotidase: Franean1_0610.
  Deoxyadenosine => Deoxyinosine. Deoxyadenosine + H2O <=> Deoxyinosine + Ammonia (R02556, EC 3.5.4.4). Catalysed by adenosine deaminase: Franean1_5933.
  Deoxyadenosine <=> Adenine. Deoxyadenosine + Orthophosphate <=> Adenine + 2-Deoxy-D-ribose 1-phosphate (R02557, EC 2.4.2.1). Catalysed by purine-nucleoside phosphorylase: Franean1_5925.

## Modules complete in this genome
  Adenine ribonucleotide biosynthesis, IMP => ADP,ATP (M00049)
  Guanine ribonucleotide biosynthesis, IMP => GDP,GTP (M00050)
  Pyrimidine ribonucleotide biosynthesis, UMP => UDP/UTP,CDP/CTP (M00052)
